The Consensus Genome-Scale Metabolic Model of Yeast (hongzhonglu/digital_cell_course): Nitrogen metabolism
Organism: Saccharomyces cerevisiae S288C
5 reactions and 1 gene.

1. bicarbonate formation
   CO2 + H2O <=> bicarbonate + H+  (mitochondrion)

2. bicarbonate formation
   CO2 + H2O <=> bicarbonate + H+  (nucleus)

3. bicarbonate formation
   CO2 + H2O <=> bicarbonate + H+  (extracellular)

4. nitric oxide, NADH2:oxygen oxidoreductase, EC 1.14.12.17
   NADH + 2 oxygen + 2 nitric oxide => H+ + NAD + 2 nitrate  (cytoplasm)
   Genes: YHB1 [YGR234W]
   Note: added after new annotation (PR #142) | MetaNetX ID curated (PR #220) | KEGG ID curated (PR #220)

5. nitric oxide, NADPH2:oxygen oxidoreductase, EC 1.14.12.17
   NADPH + 2 oxygen + 2 nitric oxide => H+ + NADP(+) + 2 nitrate  (cytoplasm)
   Genes: YHB1 [YGR234W]
   Note: added after new annotation (PR #142)